One subsystem of complete metabolite info (LewisLabUCSD/celegans_reconciliation), a genome-scale metabolic model of an organism or community that the file does not name: 15 reactions and 21 genes.

1. cellobiose glucohydrolase
   h_i [cytosol] + Chloride [mitochondrion] => 2 D-Glucose [mitochondrion]
   Genes: klo-1 or klo-2

2. glycogenin; glycogen synthase
   UDP C9H11N2O12P2 [mitochondrion] => Guanine [mitochondrion] + UDP-N-acetyl-D-glucosamine [cytosol] + NADP+ [mitochondrion]
   Genes: (M116.2 or gyg-1 or gyg-2) and gsy-1

3. UDP-D-glucuronate carboxy-lyase (UDP-D-xylose-forming)
   UDPglucose [cytosol] + Guanine [mitochondrion] => Carbon monoxide [extracellular space] + UDPgalactose [mitochondrion]
   Genes: sqv-1

4. UDP-4-dehydro-6-deoxy-D-glucose demand
   UDPgalactose =>  (mitochondrion)
   Genes: NA

5. 1,4-alpha-D-Glucan:1,4-alpha-D-glucan 6-alpha-D-(1,4-alpha-D-glucano)-transferase
   NADP+ [mitochondrion] => Glycerol 3-phosphate [nucleus]
   Genes: T04A8.7

6. glycogen phosphorylase
   0.5 phenanthrene [cytosol] + Glycerol 3-phosphate [nucleus] => 0.5 Alpha-D-Glucosyl-(alpha-D-mannosyl)8-beta-D-mannosyl-diacetylchitobiosyldiphosphodolichol [cytosol] + 0.5 DUTP C9H11N2O14P3 [nucleus]
   Genes: T22F3.3

7. dextrin transglycosylase
   DUTP C9H11N2O14P3 [nucleus] => dxtrn1 [cytosol]
   Genes: agl-1

8. Dextrin 6-alpha-D-glucanohydrolase
   0.2 h_i + dxtrn1 => 0.2 glc1Man9GlcNac2Asn + 0.8 dxtrn2  (cytosol)
   Genes: agl-1

9. dextrin phosphorylase
   phenanthrene + dxtrn2 => Alpha-D-Glucosyl-(alpha-D-mannosyl)8-beta-D-mannosyl-diacetylchitobiosyldiphosphodolichol  (cytosol)
   Genes: T22F3.3

10. glycogen sink
   Glycerol 3-phosphate =>  (nucleus)
   Genes: NA

11. maltose glucohydrolase
   h_i [cytosol] + L-Malate [mitochondrion] => 2 glc_aD [mitochondrion]
   Genes: aagr-1 or aagr-2

12. trehalose 6-phosphate synthase
   UDP C9H11N2O12P2 [mitochondrion] + Beta D glucose 6 phosphate C6H11O9P [nucleus] => Guanine [mitochondrion] + UDP-N-acetyl-D-glucosamine [cytosol] + Reduced thioredoxin [mitochondrion]
   Genes: tps-1 or tps-2

13. Trehalose-6-phosphate phosphohydrolase
   h_i [cytosol] + Reduced thioredoxin [mitochondrion] => Oxidized thioredoxin [cytosol] + phenanthrene [cytosol]
   Genes: gob-1

14. alpha,alpha-trehalose glucohydrolase
   h_i [cytosol] + Oxidized thioredoxin [cytosol] => 2 D-Glucose [mitochondrion]
   Genes: tre-1 or tre-2 or tre-3 or tre-4 or tre-5

15. trehalose sink
   Oxidized thioredoxin =>  (cytosol)
   Genes: NA

Subsystem: Starch and sucrose metabolism